Sulfur metabolism in Anaeroglobus geminatus F0357
Subsystem of EMBL GEMs Anaeroglobus geminatus F0357, a genome-scale metabolic model of Anaeroglobus geminatus F0357. It holds 3 reactions and 1 gene.
The model file names no subsystems; reactions are grouped by the subsystem or pathway that their identifiers have in BiGG, VMH, KEGG or MetaCyc, so a group may be only a fragment of its pathway.

1. FMNH2 dependent monooxygenase (FDMOtau)
   Reduced FMN + O2 + Taurine → Aminoacetaldehyde + FMN + H+ + H2O + Sulfite  (cytosol)

2. Aminoacetaldehyde oxidation (ALDD31)
   Aminoacetaldehyde + H2O + NAD+ → Glycine + 2 H+ + NADH  (cytosol)
   Genes: WP_006791124.1

3. Thiosulfate Reductase (TSULR3e), EC 2.8.1.3
   2 Reduced glutathione + Thiosulfate ⇌ Oxidized glutathione + Hydrogen sulfide + Sulfite  (cytosol)